# Microbial metabolism in diverse environments - Erwinia pyrifoliae DSM 12163 (part 1 of 2)
KEGG pathway epr01120
Organism: Erwinia pyrifoliae DSM 12163 (Prokaryotes > Bacteria > Enterobacteria > Erwinia)
Genes are placed on KEGG's reference pathway by orthology. The organism may not use every step.
Class: Pathway map

## Pentose phosphate pathway (Pentose phosphate cycle) (module M00004, complete in this genome)
1. beta-D-Glucose 6-phosphate <=> D-Glucono-1,5-lactone 6-phosphate. beta-D-Glucose 6-phosphate + NADP+ <=> D-Glucono-1,5-lactone 6-phosphate + NADPH + H+ (R02736, EC 1.1.1.363, 1.1.1.49). Catalysed by glucose-6-phosphate 1-dehydrogenase: zwf (EPYR_01695). Alternatively: beta-D-Glucose 6-phosphate + NAD+ <=> D-Glucono-1,5-lactone 6-phosphate + NADH + H+ (R10907, EC 1.1.1.363). Catalysed by glucose-6-phosphate 1-dehydrogenase: zwf.
2. D-Glucono-1,5-lactone 6-phosphate <=> 6-Phospho-D-gluconate. D-Glucono-1,5-lactone 6-phosphate + H2O <=> 6-Phospho-D-gluconate (R02035, EC 3.1.1.31). Catalysed by 6-phosphogluconolactonase: ybhE (EPYR_02601).
3. 6-Phospho-D-gluconate <=> D-Ribulose 5-phosphate. 6-Phospho-D-gluconate + NADP+ <=> D-Ribulose 5-phosphate + CO2 + NADPH + H+ (R01528, EC 1.1.1.44). Catalysed by 6-phosphogluconate dehydrogenase: gnd (EPYR_01503). Alternatively: 6-Phospho-D-gluconate + NAD+ <=> D-Ribulose 5-phosphate + CO2 + NADH + H+ (R10221, EC 1.1.1.343). Catalysed by 6-phosphogluconate dehydrogenase: gnd.
4. D-Ribulose 5-phosphate <=> D-Xylulose 5-phosphate (R01529, EC 5.1.3.1). Catalysed by ribulose-phosphate 3-epimerase: rpe (EPYR_03670).
5. From the product of step 3: D-Ribulose 5-phosphate <=> D-Ribose 5-phosphate. D-Ribose 5-phosphate <=> D-Ribulose 5-phosphate (R01056, EC 5.3.1.6). Catalysed by ribose 5-phosphate isomerase A: rpiA (EPYR_03192).
6. D-Ribose 5-phosphate + D-Xylulose 5-phosphate <=> Sedoheptulose 7-phosphate + D-Glyceraldehyde 3-phosphate. Sedoheptulose 7-phosphate + D-Glyceraldehyde 3-phosphate <=> D-Ribose 5-phosphate + D-Xylulose 5-phosphate (R01641, EC 2.2.1.1). Catalysed by transketolase: tktA (EPYR_01202), tktA (EPYR_03207).
7. Sedoheptulose 7-phosphate + D-Glyceraldehyde 3-phosphate <=> D-Erythrose 4-phosphate + D-Fructose 6-phosphate (R08575, EC 2.2.1.2). Catalysed by transaldolase: talB (EPYR_00731), talA (EPYR_01203).
8. D-Erythrose 4-phosphate + D-Xylulose 5-phosphate <=> D-Fructose 6-phosphate + D-Glyceraldehyde 3-phosphate. D-Fructose 6-phosphate + D-Glyceraldehyde 3-phosphate <=> D-Erythrose 4-phosphate + D-Xylulose 5-phosphate (R01067, EC 2.2.1.1). Catalysed by transketolase: tktA.
9. D-Fructose 6-phosphate <=> alpha-D-Glucose 6-phosphate. alpha-D-Glucose 6-phosphate <=> D-Fructose 6-phosphate (R13199, EC 5.3.1.9). Catalysed by glucose-6-phosphate isomerase: pgi (EPYR_03590).
10. alpha-D-Glucose 6-phosphate <=> beta-D-Glucose 6-phosphate (R02739, EC 5.1.3.15, 5.3.1.9). Catalysed by glucose-6-phosphate 1-epimerase: yeaD (EPYR_01754); glucose-6-phosphate isomerase: pgi.

## Assimilatory sulfate reduction, sulfate => H2S (module M00176, complete in this genome)
1. Sulfate <=> Adenylyl sulfate. ATP + Sulfate <=> Diphosphate + Adenylyl sulfate (R00529, EC 2.7.7.4). Catalysed by sulfate adenylyltransferase subunit 1: cysN (EPYR_03060); sulfate adenylyltransferase subunit 2: cysD (EPYR_03061).
2. Adenylyl sulfate <=> 3'-Phosphoadenylyl sulfate. ATP + Adenylyl sulfate <=> ADP + 3'-Phosphoadenylyl sulfate (R00509, EC 2.7.1.25). Catalysed by adenylylsulfate kinase: cysC (EPYR_03059).
3. 3'-Phosphoadenylyl sulfate <=> Sulfite. Thioredoxin + 3'-Phosphoadenylyl sulfate <=> Thioredoxin disulfide + Sulfite + Adenosine 3',5'-bisphosphate (R02021, EC 1.8.4.8). Catalysed by phosphoadenosine phosphosulfate reductase: cysH (EPYR_03064).
4. Sulfite <=> Hydrogen sulfide. Hydrogen sulfide + 3 NADP+ + 3 H2O <=> Sulfite + 3 NADPH + 3 H+ (R00858, EC 1.8.1.2). Catalysed by sulfite reductase (NADPH) flavoprotein alpha-component: cysI (EPYR_00334), cysI (EPYR_03065), cysJ (EPYR_03066).

## Phosphate acetyltransferase-acetate kinase pathway, acetyl-CoA => acetate (module M00579, complete in this genome)
1. Acetyl-CoA <=> Acetyl phosphate. Acetyl-CoA + Orthophosphate <=> CoA + Acetyl phosphate (R00230, EC 2.3.1.8). Catalysed by phosphate acetyltransferase: pta (EPYR_01329).
2. Acetyl phosphate <=> Acetate. ATP + Acetate <=> ADP + Acetyl phosphate (R00315, EC 2.7.2.1). Catalysed by acetate kinase: ackA (EPYR_01331).

## CAM (Crassulacean acid metabolism), dark (module M00168, complete in this genome)
1. Phosphoenolpyruvate + CO2 <=> Oxaloacetate. Orthophosphate + Oxaloacetate <=> H2O + Phosphoenolpyruvate + CO2 (R00345, EC 4.1.1.31). Catalysed by phosphoenolpyruvate carboxylase: ppc (EPYR_00164).
2. Oxaloacetate <=> (S)-Malate. (S)-Malate + NAD+ <=> Oxaloacetate + NADH + H+ (R00342, EC 1.1.1.37). Catalysed by malate dehydrogenase: mdh (EPYR_00318).

## Reductive pentose phosphate cycle (Calvin cycle) (module M00165, partly present)
1. CO2 + D-Ribulose 1,5-bisphosphate <=> 3-Phospho-D-glycerate. Reaction R00024. No gene is listed for this step.
2. 3-Phospho-D-glycerate <=> 3-Phospho-D-glyceroyl phosphate. ATP + 3-Phospho-D-glycerate <=> ADP + 3-Phospho-D-glyceroyl phosphate (R01512, EC 2.7.2.3). Catalysed by phosphoglycerate kinase: pgk (EPYR_03205).
3. 3-Phospho-D-glyceroyl phosphate <=> D-Glyceraldehyde 3-phosphate. D-Glyceraldehyde 3-phosphate + Orthophosphate + NAD+ <=> 3-Phospho-D-glyceroyl phosphate + NADH + H+ (R01061, EC 1.2.1.12). Catalysed by glyceraldehyde 3-phosphate dehydrogenase (phosphorylating): gapA (EPYR_01755).
4. D-Glyceraldehyde 3-phosphate <=> Glycerone phosphate (R01015, EC 5.3.1.1). Catalysed by triosephosphate isomerase (TIM): tpiA (EPYR_00130).
5. D-Glyceraldehyde 3-phosphate + Glycerone phosphate <=> D-Fructose 1,6-bisphosphate. D-Fructose 1,6-bisphosphate <=> Glycerone phosphate + D-Glyceraldehyde 3-phosphate (R01068, EC 4.1.2.13). Catalysed by fructose-bisphosphate aldolase, class II: fba (EPYR_03204).
6. D-Fructose 1,6-bisphosphate <=> D-Fructose 6-phosphate. D-Fructose 1,6-bisphosphate + H2O <=> D-Fructose 6-phosphate + Orthophosphate (R00762, EC 3.1.3.11). Catalysed by fructose-1,6-bisphosphatase II: glpX (EPYR_00136); fructose-1,6-bisphosphatase I: fbp (EPYR_00551).
7. D-Fructose 6-phosphate + D-Glyceraldehyde 3-phosphate <=> D-Erythrose 4-phosphate + D-Xylulose 5-phosphate. Reaction R01067 (tktA), as in step 8 of module M00004.
8. D-Erythrose 4-phosphate + Glycerone phosphate <=> Sedoheptulose 1,7-bisphosphate. Sedoheptulose 1,7-bisphosphate <=> Glycerone phosphate + D-Erythrose 4-phosphate (R01829, EC 4.1.2.13). Catalysed by fructose-bisphosphate aldolase, class II: fba.
9. From the product of step 7: D-Erythrose 4-phosphate + D-Fructose 6-phosphate <=> Sedoheptulose 7-phosphate + D-Glyceraldehyde 3-phosphate. Reaction R08575 (talB, talA), as in step 7 of module M00004.
10. From the product of step 8: Sedoheptulose 1,7-bisphosphate <=> Sedoheptulose 7-phosphate. Reaction R01845. No gene is listed for this step.
11. Sedoheptulose 7-phosphate + D-Glyceraldehyde 3-phosphate <=> D-Ribose 5-phosphate + D-Xylulose 5-phosphate. Reaction R01641 (tktA), as in step 6 of module M00004.
12. D-Ribose 5-phosphate <=> D-Ribulose 5-phosphate. Reaction R01056 (rpiA), as in step 5 of module M00004.
13. From the product of step 11: D-Xylulose 5-phosphate <=> D-Ribulose 5-phosphate. Reaction R01529 (rpe), as in step 4 of module M00004.
14. D-Ribulose 5-phosphate <=> D-Ribulose 1,5-bisphosphate. ATP + D-Ribulose 5-phosphate <=> ADP + D-Ribulose 1,5-bisphosphate (R01523, EC 2.7.1.19). Catalysed by phosphoribulokinase: prkB (EPYR_03657).

## Reductive citrate cycle (Arnon-Buchanan cycle) (module M00173, partly present)
1. Acetyl-CoA <=> Pyruvate. Reaction R01196 or R10866. No gene is listed for this step.
2. Pyruvate <=> Phosphoenolpyruvate. ATP + Pyruvate + H2O <=> AMP + Phosphoenolpyruvate + Orthophosphate (R00199, EC 2.7.9.2). Catalysed by pyruvate, water dikinase: ppsA (EPYR_02064).
3. Phosphoenolpyruvate <=> Oxaloacetate. Reaction R00345 (ppc), as in step 1 of module M00168.
4. Oxaloacetate <=> (S)-Malate. Reaction R00342 (mdh), as in step 2 of module M00168.
5. (S)-Malate <=> Fumarate. (S)-Malate <=> Fumarate + H2O (R01082, EC 4.2.1.2). Catalysed by fumarate hydratase, class I: fumB (EPYR_02172); fumarate hydratase, class II: fumC (EPYR_01999).
6. Fumarate <=> Succinate. Quinone + Succinate <=> Hydroquinone + Fumarate (R02164, EC 1.3.5.1). Catalysed by succinate dehydrogenase flavoprotein subunit: sdhA (EPYR_02642); succinate dehydrogenase iron-sulfur subunit: sdhB (EPYR_02641); succinate dehydrogenase cytochrome b subunit: sdhC (EPYR_02644); succinate dehydrogenase membrane anchor subunit: sdhD (EPYR_02643). Alternatively: Succinate + NAD+ <=> Fumarate + NADH + H+ (R00402, EC 1.3.1.6). Catalysed by fumarate reductase (NADH): frdC (EPYR_02170).
7. Succinate <=> Succinyl-CoA. ATP + Succinate + CoA <=> ADP + Orthophosphate + Succinyl-CoA (R00405, EC 6.2.1.5). Catalysed by succinyl-CoA synthetase alpha subunit: sucD (EPYR_02637); succinyl-CoA synthetase beta subunit: sucC (EPYR_02638).
8. Succinyl-CoA <=> 2-Oxoglutarate. Reaction R01197. No gene is listed for this step.
9. 2-Oxoglutarate <=> Isocitrate. Isocitrate + NADP+ <=> 2-Oxoglutarate + CO2 + NADPH + H+ (R00267, EC 1.1.1.42). Catalysed by isocitrate dehydrogenase: icdA (EPYR_02245).
10. Isocitrate <=> cis-Aconitate. Isocitrate <=> cis-Aconitate + H2O (R01900, EC 4.2.1.3). Catalysed by aconitate hydratase: acnA (EPYR_01812); aconitate hydratase 2 / 2-methylisocitrate dehydratase: acnB (EPYR_00862).
11. cis-Aconitate <=> Citrate. Citrate <=> cis-Aconitate + H2O (R01325, EC 4.2.1.3). Catalysed by aconitate hydratase: acnA; aconitate hydratase 2 / 2-methylisocitrate dehydratase: acnB.
12. Citrate <=> (3S)-Citryl-CoA. Reaction R01322. No gene is listed for this step.
13. (3S)-Citryl-CoA <=> Oxaloacetate + Acetyl-CoA. Reaction R00354. No gene is listed for this step.

## Methylcitrate cycle (module M00982, partly present)
1. Oxaloacetate + Propanoyl-CoA <=> 2-Methylcitrate. Reaction R00931. No gene is listed for this step.
2. 2-Methylcitrate <=> 2-Methyl-trans-aconitate. Reaction R11263. No gene is listed for this step.
3. 2-Methyl-trans-aconitate <=> (Z)-But-2-ene-1,2,3-tricarboxylate. Reaction R11264. No gene is listed for this step.
4. (Z)-But-2-ene-1,2,3-tricarboxylate <=> (2S,3R)-3-Hydroxybutane-1,2,3-tricarboxylate. (2S,3R)-3-Hydroxybutane-1,2,3-tricarboxylate <=> (Z)-But-2-ene-1,2,3-tricarboxylate + H2O (R04425, EC 4.2.1.99). Catalysed by aconitate hydratase 2 / 2-methylisocitrate dehydratase: acnB; aconitate hydratase A / 2-methylisocitrate dehydratase: acnA.
5. (2S,3R)-3-Hydroxybutane-1,2,3-tricarboxylate <=> Succinate. Reaction R00409. No gene is listed for this step.
6. Succinate <=> Fumarate. Reaction R02164 (sdhA, sdhB, sdhC, sdhD), as in step 6 of module M00173.
7. Fumarate <=> (S)-Malate. Reaction R01082 (fumB, fumC), as in step 5 of module M00173.
8. (S)-Malate <=> Oxaloacetate. Reaction R00342 (mdh), as in step 2 of module M00168. Alternatively: (S)-Malate + Quinone <=> Oxaloacetate + Hydroquinone (R00361, EC 1.1.5.4). Catalysed by malate dehydrogenase (quinone): mqo (EPYR_00129), mqo2 (EPYR_01949).

## Ectoine biosynthesis, aspartate => ectoine (module M00033, partly present)
1. L-Aspartate <=> 4-Phospho-L-aspartate. ATP + L-Aspartate <=> ADP + 4-Phospho-L-aspartate (R00480, EC 2.7.2.4). Catalysed by aspartate kinase: lysC (EPYR_03591); bifunctional aspartokinase / homoserine dehydrogenase 1: thrA (EPYR_00726); bifunctional aspartokinase / homoserine dehydrogenase 2: metL (EPYR_00160).
2. 4-Phospho-L-aspartate <=> L-Aspartate 4-semialdehyde. L-Aspartate 4-semialdehyde + Orthophosphate + NADP+ <=> 4-Phospho-L-aspartate + NADPH + H+ (R02291, EC 1.2.1.11). Catalysed by aspartate-semialdehyde dehydrogenase: asd (EPYR_03719).
3. L-Aspartate 4-semialdehyde <=> L-2,4-Diaminobutanoate. L-Glutamate + L-Aspartate 4-semialdehyde <=> 2-Oxoglutarate + L-2,4-Diaminobutanoate (R06977, EC 2.6.1.76). Catalysed by diaminobutyrate-2-oxoglutarate transaminase: dat (EPYR_00473).
4. L-2,4-Diaminobutanoate <=> N(gamma)-Acetyldiaminobutyrate. Reaction R06978. No gene is listed for this step.
5. N(gamma)-Acetyldiaminobutyrate <=> Ectoine. Reaction R06979. No gene is listed for this step.

## Further reactions
Acetyl-CoA <=> Malonyl-CoA. ATP + Acetyl-CoA + HCO3- <=> ADP + Orthophosphate + Malonyl-CoA (R00742, EC 6.4.1.2). Catalysed by acetyl-CoA carboxylase, biotin carboxylase subunit: accC (EPYR_00293); acetyl-CoA carboxylase carboxyl transferase subunit alpha: accA (EPYR_00934); acetyl-CoA carboxylase carboxyl transferase subunit beta: accD (EPYR_01307); acetyl-CoA carboxylase biotin carboxyl carrier protein: accB (EPYR_00294).
3-Hydroxypropionyl-CoA <=> Propenoyl-CoA. 3-Hydroxypropionyl-CoA <=> Propenoyl-CoA + H2O (R03045, EC 4.2.1.17). Catalysed by 3-hydroxyacyl-CoA dehydrogenase / enoyl-CoA hydratase / 3-hydroxybutyryl-CoA epimerase: fadJ (EPYR_01280); 3-hydroxyacyl-CoA dehydrogenase / enoyl-CoA hydratase / 3-hydroxybutyryl-CoA epimerase / enoyl-CoA isomerase: fadB (EPYR_00243).
Propenoyl-CoA <=> Propanoyl-CoA. Propanoyl-CoA + NADP+ <=> Propenoyl-CoA + NADPH + H+ (R00919, EC 1.3.1.-). Catalysed by acrylyl-CoA reductase (NADPH): yhdH (EPYR_00298).
Crotonoyl-CoA <=> (S)-3-Hydroxybutanoyl-CoA. (S)-3-Hydroxybutanoyl-CoA <=> Crotonoyl-CoA + H2O (R03026, EC 4.2.1.17). Catalysed by 3-hydroxyacyl-CoA dehydrogenase / enoyl-CoA hydratase / 3-hydroxybutyryl-CoA epimerase: fadJ; 3-hydroxyacyl-CoA dehydrogenase / enoyl-CoA hydratase / 3-hydroxybutyryl-CoA epimerase / enoyl-CoA isomerase: fadB.
(S)-3-Hydroxybutanoyl-CoA <=> Acetoacetyl-CoA. (S)-3-Hydroxybutanoyl-CoA + NAD+ <=> Acetoacetyl-CoA + NADH + H+ (R01975, EC 1.1.1.35). Catalysed by 3-hydroxyacyl-CoA dehydrogenase / enoyl-CoA hydratase / 3-hydroxybutyryl-CoA epimerase: fadJ; 3-hydroxyacyl-CoA dehydrogenase / enoyl-CoA hydratase / 3-hydroxybutyryl-CoA epimerase / enoyl-CoA isomerase: fadB.
Acetoacetyl-CoA <=> Acetyl-CoA. 2 Acetyl-CoA <=> CoA + Acetoacetyl-CoA (R00238, EC 2.3.1.16, 2.3.1.9). Catalysed by acetyl-CoA C-acetyltransferase: vraB (EPYR_00844); acetyl-CoA acyltransferase: fadA (EPYR_00242), fadI (EPYR_01279).
4-Hydroxy-2-oxopentanoate <=> Pyruvate + Acetaldehyde. Acetaldehyde + Pyruvate <=> 4-Hydroxy-2-oxopentanoate (R00750, EC 4.1.3.39). Catalysed by 4-hydroxy 2-oxovalerate aldolase: EPYR_00420.
Oxaloacetate + Acetyl-CoA <=> Citrate. Citrate + CoA <=> Acetyl-CoA + H2O + Oxaloacetate (R00351, EC 2.3.3.1). Catalysed by citrate synthase: gltA (EPYR_02645).
Isocitrate <=> Oxalosuccinate. Isocitrate + NADP+ <=> Oxalosuccinate + NADPH + H+ (R01899, EC 1.1.1.42). Catalysed by isocitrate dehydrogenase: icdA.
Oxalosuccinate <=> 2-Oxoglutarate. Oxalosuccinate <=> 2-Oxoglutarate + CO2 (R00268, EC 1.1.1.42). Catalysed by isocitrate dehydrogenase: icdA.
2-Oxoglutarate <=> L-Glutamate. L-Glutamate + NADP+ + H2O <=> 2-Oxoglutarate + Ammonia + NADPH + H+ (R00248, EC 1.4.1.13, 1.4.1.3). Catalysed by glutamate dehydrogenase (NAD(P)+): gdhA (EPYR_01975); glutamate synthase (NADPH) large chain: gltB (EPYR_00335).
5-Oxopentanoate <=> Glutarate. 5-Oxopentanoate + NAD+ + H2O <=> Glutarate + NADH + H+ (R02401, EC 1.2.1.20). Catalysed by succinate-semialdehyde dehydrogenase / glutarate-semialdehyde dehydrogenase: gabD (EPYR_02393).
Delta1-Piperideine-2-carboxylate <=> L-Pipecolate. L-Pipecolate + NADP+ <=> Delta1-Piperideine-2-carboxylate + NADPH + H+ (R02203, EC 1.5.1.21). Catalysed by delta1-piperideine-2-carboxylate reductase: EPYR_01102.
2-Oxoadipate <=> (R)-2-Hydroxyglutarate. 2-Oxoadipate + Oxygen <=> (R)-2-Hydroxyglutarate + CO2 (R13011, EC 1.13.11.93). Catalysed by 2-oxoadipate dioxygenase/decarboxylase: ydcJ (EPYR_03496).
(R)-2-Hydroxyglutarate <=> 2-Oxoglutarate (R13036, EC 1.1.-.-). Catalysed by (R)-2-hydroxyglutarate dehydrogenase: ydiJ (EPYR_02062).
Glycine <=> L-Serine. 5,10-Methylenetetrahydrofolate + Glycine + H2O <=> Tetrahydrofolate + L-Serine (R00945, EC 2.1.2.1). Catalysed by glycine hydroxymethyltransferase: glyA (EPYR_01084).
Hydroxypyruvate <=> D-Glycerate. D-Glycerate + NAD+ <=> Hydroxypyruvate + NADH + H+ (R01388, EC 1.1.1.81). Catalysed by glyoxylate/hydroxypyruvate/2-ketogluconate reductase: yiaE (EPYR_03941); glyoxylate/hydroxypyruvate reductase: yiaE (EPYR_01573).
D-Glycerate <=> 2-Phospho-D-glycerate. D-Glycerate + ATP <=> 2-Phospho-D-glycerate + ADP (R08572, EC 2.7.1.165). Catalysed by glycerate 2-kinase: glxK (EPYR_03079).
2-Phospho-D-glycerate <=> Phosphoenolpyruvate. 2-Phospho-D-glycerate <=> Phosphoenolpyruvate + H2O (R00658, EC 4.2.1.11). Catalysed by enolase 1/2/3: eno (EPYR_03073).
5-Carboxy-2-pentenoyl-CoA <=> (3S)-3-Hydroxyadipyl-CoA. 5-Carboxy-2-pentenoyl-CoA + H2O <=> (3S)-3-Hydroxyadipyl-CoA (R06942, EC 4.2.1.17). Catalysed by 3-hydroxyacyl-CoA dehydrogenase / enoyl-CoA hydratase / 3-hydroxybutyryl-CoA epimerase: fadJ; 3-hydroxyacyl-CoA dehydrogenase / enoyl-CoA hydratase / 3-hydroxybutyryl-CoA epimerase / enoyl-CoA isomerase: fadB.
(3S)-3-Hydroxyadipyl-CoA <=> 3-Oxoadipyl-CoA. (3S)-3-Hydroxyadipyl-CoA + NAD+ <=> 3-Oxoadipyl-CoA + NADH + H+ (R06941, EC 1.1.1.35). Catalysed by 3-hydroxyacyl-CoA dehydrogenase / enoyl-CoA hydratase / 3-hydroxybutyryl-CoA epimerase: fadJ; 3-hydroxyacyl-CoA dehydrogenase / enoyl-CoA hydratase / 3-hydroxybutyryl-CoA epimerase / enoyl-CoA isomerase: fadB.
3-Oxoadipyl-CoA <=> Succinyl-CoA. Succinyl-CoA + Acetyl-CoA <=> CoA + 3-Oxoadipyl-CoA (R00829, EC 2.3.1.16). Catalysed by acetyl-CoA acyltransferase: fadA, fadI.
Acetate <=> Acetyl-CoA. ATP + Acetate + CoA <=> AMP + Diphosphate + Acetyl-CoA (R00235, EC 6.2.1.1). Catalysed by acetyl-CoA synthetase: acs (EPYR_03521).
10-Formyltetrahydrofolate <=> 5,10-Methenyltetrahydrofolate. 5,10-Methenyltetrahydrofolate + H2O <=> 10-Formyltetrahydrofolate + H+ (R01655, EC 3.5.4.9). Catalysed by methylenetetrahydrofolate dehydrogenase (NADP+) / methenyltetrahydrofolate cyclohydrolase: folD (EPYR_02764).
5,10-Methenyltetrahydrofolate <=> 5,10-Methylenetetrahydrofolate. 5,10-Methylenetetrahydrofolate + NADP+ <=> 5,10-Methenyltetrahydrofolate + NADPH (R01220, EC 1.5.1.5). Catalysed by methylenetetrahydrofolate dehydrogenase (NADP+) / methenyltetrahydrofolate cyclohydrolase: folD.
5,10-Methylenetetrahydrofolate <=> 5-Methyltetrahydrofolate. 5-Methyltetrahydrofolate + NAD+ <=> 5,10-Methylenetetrahydrofolate + NADH + H+ (R07168, EC 1.5.1.54). Catalysed by methylenetetrahydrofolate reductase (NADH): metF (EPYR_00162).
L-Lysine <=> Cadaverine. L-Lysine <=> Cadaverine + CO2 (R00462, EC 4.1.1.18). Catalysed by lysine decarboxylase: cadA (EPYR_00935); lysine decarboxylase: dfoJ (EPYR_03489).
(2R)-3-Sulfolactate <=> 3-Sulfopyruvate. (2R)-3-Sulfolactate + NAD+ <=> 3-Sulfopyruvate + NADH + H+ (R07136, EC 1.1.1.37). Catalysed by malate dehydrogenase: mdh.
L-Ribulose 5-phosphate <=> D-Xylulose 5-phosphate (R05850, EC 5.1.3.4). Catalysed by L-ribulose-5-phosphate 4-epimerase: araD (EPYR_01822).
2-Dehydro-3-deoxy-D-gluconate <=> 2-Dehydro-3-deoxy-6-phospho-D-gluconate. ATP + 2-Dehydro-3-deoxy-D-gluconate <=> ADP + 2-Dehydro-3-deoxy-6-phospho-D-gluconate (R01541, EC 2.7.1.45). Catalysed by 2-dehydro-3-deoxygluconokinase: kdgK (EPYR_03939).
3-Oxopropanoate <=> Acetyl-CoA. 3-Oxopropanoate + CoA + NAD+ <=> Acetyl-CoA + CO2 + NADH + H+ (R00705, EC 1.2.1.18, 1.2.1.27). Catalysed by malonate-semialdehyde dehydrogenase (acetylating) / methylmalonate-semialdehyde dehydrogenase: mmsA (EPYR_03765).
3-Oxopropanoate <=> Acetyl-CoA. 3-Oxopropanoate + CoA + NADP+ <=> Acetyl-CoA + CO2 + NADPH + H+ (R00706, EC 1.2.1.18). Catalysed by malonate-semialdehyde dehydrogenase (acetylating) / methylmalonate-semialdehyde dehydrogenase: mmsA.
D-Fructose 6-phosphate <=> D-Fructose 1,6-bisphosphate. ATP + D-Fructose 6-phosphate <=> ADP + D-Fructose 1,6-bisphosphate (R00756, EC 2.7.1.11). Catalysed by 6-phosphofructokinase 1: pfkA (EPYR_00112).
Oxaloacetate <=> Phosphoenolpyruvate. ATP + Oxaloacetate <=> ADP + Phosphoenolpyruvate + CO2 (R00341, EC 4.1.1.49). Catalysed by phosphoenolpyruvate carboxykinase (ATP): pckA (EPYR_03686).
Acetaldehyde <=> Acetate. Acetaldehyde + NADP+ + H2O <=> Acetate + NADPH + H+ (R00711, EC 1.2.1.-). Catalysed by aldehyde dehydrogenase: aldB (EPYR_01634).
Glycolate <=> Glyoxylate. Glycolate + NADP+ <=> Glyoxylate + NADPH + H+ (R00465, EC 1.1.1.79). Catalysed by glyoxylate/hydroxypyruvate/2-ketogluconate reductase: yiaE; glyoxylate/hydroxypyruvate reductase: yiaE.
Pyruvate <=> Phosphoenolpyruvate. ATP + Pyruvate <=> ADP + Phosphoenolpyruvate (R00200, EC 2.7.1.40). Catalysed by pyruvate kinase: pykA (EPYR_01693), pykF (EPYR_02052).
Pyruvate <=> Acetyl-CoA. Pyruvate + CoA + NAD+ <=> Acetyl-CoA + CO2 + NADH + H+ (R00209, EC 1.2.1.104). Catalysed by pyruvate dehydrogenase E1 component: aceE (EPYR_00834); dihydrolipoyl dehydrogenase: lpdA (EPYR_00836); pyruvate dehydrogenase E2 component (dihydrolipoyllysine-residue acetyltransferase): aceF (EPYR_00835).
Succinate semialdehyde <=> Succinate. Succinate semialdehyde + NAD+ + H2O <=> Succinate + NADH + H+ (R00713, EC 1.2.1.16, 1.2.1.24). Catalysed by succinate-semialdehyde dehydrogenase / glutarate-semialdehyde dehydrogenase: gabD; succinate-semialdehyde dehydrogenase: aldD (EPYR_03994).
Succinate semialdehyde <=> Succinate. Succinate semialdehyde + NADP+ + H2O <=> Succinate + NADPH + H+ (R00714, EC 1.2.1.16, 1.2.1.79). Catalysed by succinate-semialdehyde dehydrogenase / glutarate-semialdehyde dehydrogenase: gabD; succinate-semialdehyde dehydrogenase: aldD.
L-Glutamate <=> L-Glutamine. 2 L-Glutamate + NADP+ <=> L-Glutamine + 2-Oxoglutarate + NADPH + H+ (R00114, EC 1.4.1.13). Catalysed by glutamate synthase (NADPH) large chain: gltB.
L-Glutamate <=> 2-Oxoglutarate. L-Glutamate + NAD+ + H2O <=> 2-Oxoglutarate + Ammonia + NADH + H+ (R00243, EC 1.4.1.3). Catalysed by glutamate dehydrogenase (NAD(P)+): gdhA.
2-Oxoglutarate <=> Succinyl-CoA. 2-Oxoglutarate + CoA + NAD+ <=> Succinyl-CoA + CO2 + NADH + H+ (R08549, EC 1.2.1.105). Catalysed by 2-oxoglutarate dehydrogenase E1 component: sucA (EPYR_02640); dihydrolipoyl dehydrogenase: lpdA; 2-oxoglutarate dehydrogenase E2 component (dihydrolipoamide succinyltransferase): sucB (EPYR_02639).
4-Aminobutanoate <=> Succinate semialdehyde. 4-Aminobutanoate + 2-Oxoglutarate <=> Succinate semialdehyde + L-Glutamate (R01648, EC 2.6.1.19). Catalysed by 4-aminobutyrate aminotransferase: goaG (EPYR_01325).
L-Glutamate <=> L-Glutamyl-tRNA(Glu). tRNA(Glu) + L-Glutamate + ATP <=> L-Glutamyl-tRNA(Glu) + Diphosphate + AMP (R05578, EC 6.1.1.17). Catalysed by glutamyl-tRNA synthetase: gltX (EPYR_01230).
L-Glutamyl-tRNA(Glu) <=> (S)-4-Amino-5-oxopentanoate. L-Glutamyl-tRNA(Glu) + NADPH + H+ <=> (S)-4-Amino-5-oxopentanoate + tRNA(Glu) + NADP+ (R04109, EC 1.2.1.70). Catalysed by glutamyl-tRNA reductase: hemA (EPYR_02128).
(S)-4-Amino-5-oxopentanoate <=> 5-Aminolevulinate. 5-Aminolevulinate <=> (S)-4-Amino-5-oxopentanoate (R02272, EC 5.4.3.8). Catalysed by glutamate-1-semialdehyde 2,1-aminomutase: hemL (EPYR_00907).
5-Aminolevulinate <=> Porphobilinogen. 2 5-Aminolevulinate <=> Porphobilinogen + 2 H2O (R00036, EC 4.2.1.24). Catalysed by porphobilinogen synthase: hemB (EPYR_01641).
Porphobilinogen <=> Hydroxymethylbilane. 4 Porphobilinogen + H2O <=> Hydroxymethylbilane + 4 Ammonia (R00084, EC 2.5.1.61). Catalysed by hydroxymethylbilane synthase: hemC (EPYR_00210).
Hydroxymethylbilane <=> Uroporphyrinogen III. Hydroxymethylbilane <=> Uroporphyrinogen III + H2O (R03165, EC 4.2.1.75). Catalysed by uroporphyrinogen-III synthase: hemD (EPYR_00209).
Uroporphyrinogen III <=> Precorrin 2. 2 S-Adenosyl-L-methionine + Uroporphyrinogen III <=> 2 S-Adenosyl-L-homocysteine + Precorrin 2 (R03194, EC 2.1.1.107). Catalysed by uroporphyrin-III C-methyltransferase / precorrin-2 dehydrogenase / sirohydrochlorin ferrochelatase: cysG (EPYR_03062); uroporphyrin-III C-methyltransferase: hemX (EPYR_00208).
